Biosynthesis of various plant secondary metabolites - Pseudomonas sp. NC02
KEGG pathway psnc00999
Organism: Pseudomonas sp. NC02 (Prokaryotes > Bacteria > other Gammaproteobacteria > Pseudomonas)
Derived from the reference map by orthology, which does not show that the pathway is active here.
Only part of this genome's gene assignments is listed here.
Class: Metabolism > Biosynthesis of other secondary metabolites

[Reactions]
- L-Methionine => S-Adenosyl-L-methionine. Orthophosphate + Diphosphate + S-Adenosyl-L-methionine <=> ATP + L-Methionine + H2O (R00177, EC 2.5.1.6). Catalysed by S-adenosylmethionine synthetase: C0058_30290.
- cis-beta-D-Glucosyl-2-hydroxycinnamate => cis-2-Hydroxycinnamate. cis-beta-D-Glucosyl-2-hydroxycinnamate + H2O <=> cis-2-Hydroxycinnamate + D-Glucose (R04998, EC 3.2.1.21). Catalysed by beta-glucosidase: C0058_06940, C0058_16400.
- 3-Dehydroshikimate => 3,5-Dehydroshikimate. 3-Dehydroshikimate + NADP+ <=> 3,5-Dehydroshikimate + NADPH + H+ (R12885, EC 1.1.1.25). Catalysed by shikimate dehydrogenase: C0058_00125, C0058_19790.
